Cell Envelope Biosynthesis in an organism or community that the file does not name
Subsystem of cleanWorkspace (franciscozorrilla/Chalmers-iGEM2018), a genome-scale metabolic model of an organism or community that the file does not name. It holds 8 reactions.

- ADP-D-glycero-D-manno-heptose → ADP-L-glycero-D-manno-heptose in the system. ADP-D-glycero-D-manno-heptose epimerase, no gene assigned.
- Malonyl-[acyl-carrier protein] → Acetyl-ACP + CO2 in the system. Malonyl-ACP decarboxylase, no gene assigned.
- Acetyl-ACP + CoA ⇌ acyl carrier protein + Acetyl-CoA in the system. Acetyl-CoA ACP transacylase, no gene assigned.
- Acetyl-CoA + Malonyl-[acyl-carrier protein] → Acetoacetyl-ACP + CO2 + CoA in the system. beta-ketoacyl-ACP synthase (2), no gene assigned.
- Acetyl-ACP + Malonyl-[acyl-carrier protein] → acyl carrier protein + Acetoacetyl-ACP + CO2 in the system. beta-ketoacyl-ACP synthase, no gene assigned.
- D-Glucosamine 1-phosphate ⇌ D-Glucosamine 6-phosphate in the system. phosphoglucosamine mutase, no gene assigned.
- UDP-N-acetyl-D-glucosamine + Undecaprenyl-diphospho-N-acetylmuramoyl-L-alanyl-D-glutamyl-meso-2,6-diaminopimeloyl-D-alanyl-D-alanine → Undecaprenyl-diphospho-N-acetylmuramoyl-(N-acetylglucosamine)-L-ala-D-glu-meso-2,6-diaminopimeloyl-D-ala-D-ala + UDP in the system. UDP-N-acetylglucosamine-N-acetylmuramyl-(pentapeptide)pyrophosphoryl-undecaprenol N-acetylglucosamine transferase, no gene assigned.
- NADPH + UDP-N-acetyl-3-O-(1-carboxyvinyl)-D-glucosamine → NADP+ + UDP-N-acetylmuramate in the system. UDP-N-acetylenolpyruvoylglucosamine reductase (EC 1.1.1.158), no gene assigned.